# Metabolic pathways - Micromonospora sagamiensis (part 1 of 8)
KEGG pathway msag01100
Organism: Micromonospora sagamiensis (Prokaryotes > Bacteria > Actinomycetota > Micromonospora)
Derived from the reference map by orthology, which does not show that the pathway is active here.
Class: Pathway map

Citrate cycle (TCA cycle, Krebs cycle) (module M00009, complete in this genome):
(1) Acetyl-CoA + Oxaloacetate <=> Citrate. Citrate + CoA <=> Acetyl-CoA + H2O + Oxaloacetate (R00351, EC 2.3.3.1). Catalysed by citrate synthase: GCM10017556_30850, gltA (GCM10017556_48460).
(2) Citrate <=> Isocitrate. Citrate <=> cis-Aconitate + H2O (R01325, EC 4.2.1.3). Catalysed by aconitate hydratase A / 2-methylisocitrate dehydratase: GCM10017556_04900. Then: Isocitrate <=> cis-Aconitate + H2O (R01900, EC 4.2.1.3). Catalysed by aconitate hydratase A / 2-methylisocitrate dehydratase: GCM10017556_04900. Alternatively: Citrate <=> Isocitrate (R01324, EC 4.2.1.3). Catalysed by aconitate hydratase A / 2-methylisocitrate dehydratase: GCM10017556_04900.
(3) Isocitrate <=> 2-Oxoglutarate. Isocitrate + NADP+ <=> Oxalosuccinate + NADPH + H+ (R01899, EC 1.1.1.42). Catalysed by isocitrate dehydrogenase: icd (GCM10017556_16430). Then: Oxalosuccinate <=> 2-Oxoglutarate + CO2 (R00268, EC 1.1.1.42). Catalysed by isocitrate dehydrogenase: icd. Alternatively: Isocitrate + NADP+ <=> 2-Oxoglutarate + CO2 + NADPH + H+ (R00267, EC 1.1.1.42). Catalysed by isocitrate dehydrogenase: icd.
(4) 2-Oxoglutarate + Enzyme N6-(lipoyl)lysine => [Dihydrolipoyllysine-residue succinyltransferase] S-succinyldihydrolipoyllysine. 2-Oxoglutarate + Thiamin diphosphate <=> 3-Carboxy-1-hydroxypropyl-ThPP + CO2 (R00621, EC 1.2.4.2). Catalysed by multifunctional 2-oxoglutarate metabolism enzyme: kgd (GCM10017556_14800). Then: 3-Carboxy-1-hydroxypropyl-ThPP + Enzyme N6-(lipoyl)lysine <=> [Dihydrolipoyllysine-residue succinyltransferase] S-succinyldihydrolipoyllysine + Thiamin diphosphate (R03316, EC 1.2.4.2). Catalysed by multifunctional 2-oxoglutarate metabolism enzyme: kgd. Alternatively: 2-Oxoglutarate + Enzyme N6-(lipoyl)lysine <=> [Dihydrolipoyllysine-residue succinyltransferase] S-succinyldihydrolipoyllysine + CO2 (R01700, EC 1.2.4.2). Catalysed by multifunctional 2-oxoglutarate metabolism enzyme: kgd.
(5) [Dihydrolipoyllysine-residue succinyltransferase] S-succinyldihydrolipoyllysine => Succinyl-CoA + Enzyme N6-(dihydrolipoyl)lysine. Succinyl-CoA + Enzyme N6-(dihydrolipoyl)lysine <=> CoA + [Dihydrolipoyllysine-residue succinyltransferase] S-succinyldihydrolipoyllysine (R02570, EC 2.3.1.61). Catalysed by multifunctional 2-oxoglutarate metabolism enzyme: kgd.
(6) Enzyme N6-(dihydrolipoyl)lysine <=> Enzyme N6-(lipoyl)lysine. Enzyme N6-(dihydrolipoyl)lysine + NAD+ <=> Enzyme N6-(lipoyl)lysine + NADH + H+ (R07618, EC 1.8.1.4). Catalysed by dihydrolipoyl dehydrogenase: pdhD (GCM10017556_08230).
  Alternative to steps 4-5: 2-Oxoglutarate <=> Succinyl-CoA. 2 Reduced ferredoxin + Succinyl-CoA + CO2 + 2 H+ <=> 2 Oxidized ferredoxin + 2-Oxoglutarate + CoA (R01197, EC 1.2.7.11, 1.2.7.3). Catalysed by 2-oxoglutarate/2-oxoacid ferredoxin oxidoreductase subunit alpha: GCM10017556_31910; 2-oxoglutarate/2-oxoacid ferredoxin oxidoreductase subunit beta: GCM10017556_31900.
(7) Succinyl-CoA <=> Succinate. ATP + Succinate + CoA <=> ADP + Orthophosphate + Succinyl-CoA (R00405, EC 6.2.1.5). Catalysed by succinyl-CoA synthetase alpha subunit: GCM10017556_16510; succinyl-CoA synthetase beta subunit: sucC1 (GCM10017556_16520).
(8) Succinate <=> Fumarate. Quinone + Succinate <=> Hydroquinone + Fumarate (R02164, EC 1.3.5.1). Catalysed by succinate dehydrogenase flavoprotein subunit: sdhA (GCM10017556_15860), sdhA (GCM10017556_44300); succinate dehydrogenase iron-sulfur subunit: GCM10017556_15870, sdhB (GCM10017556_44290); succinate dehydrogenase cytochrome b subunit: sdhC (GCM10017556_44310).
(9) Fumarate <=> (S)-Malate. (S)-Malate <=> Fumarate + H2O (R01082, EC 4.2.1.2). Catalysed by fumarate hydratase, class I: GCM10017556_20670; fumarate hydratase, class II: fumC (GCM10017556_20640).
(10) (S)-Malate <=> Oxaloacetate. (S)-Malate + NAD+ <=> Oxaloacetate + NADH + H+ (R00342, EC 1.1.1.37). Catalysed by malate dehydrogenase: mdh (GCM10017556_16440).

Pentose phosphate pathway (Pentose phosphate cycle) (module M00004, complete in this genome):
(1) beta-D-Glucose 6-phosphate <=> D-Glucono-1,5-lactone 6-phosphate. beta-D-Glucose 6-phosphate + NADP+ <=> D-Glucono-1,5-lactone 6-phosphate + NADPH + H+ (R02736, EC 1.1.1.363, 1.1.1.49). Catalysed by glucose-6-phosphate 1-dehydrogenase: zwf (GCM10017556_05480). Alternatively: beta-D-Glucose 6-phosphate + NAD+ <=> D-Glucono-1,5-lactone 6-phosphate + NADH + H+ (R10907, EC 1.1.1.363). Catalysed by glucose-6-phosphate 1-dehydrogenase: zwf.
(2) D-Glucono-1,5-lactone 6-phosphate <=> 6-Phospho-D-gluconate. D-Glucono-1,5-lactone 6-phosphate + H2O <=> 6-Phospho-D-gluconate (R02035, EC 3.1.1.31). Catalysed by 6-phosphogluconolactonase: pgl (GCM10017556_05500); 6-phosphogluconolactonase: GCM10017556_13280.
(3) 6-Phospho-D-gluconate <=> D-Ribulose 5-phosphate. 6-Phospho-D-gluconate + NADP+ <=> D-Ribulose 5-phosphate + CO2 + NADPH + H+ (R01528, EC 1.1.1.44). Catalysed by 6-phosphogluconate dehydrogenase: GCM10017556_26160. Alternatively: 6-Phospho-D-gluconate + NAD+ <=> D-Ribulose 5-phosphate + CO2 + NADH + H+ (R10221, EC 1.1.1.343). Catalysed by 6-phosphogluconate dehydrogenase: GCM10017556_26160.
(4) D-Ribulose 5-phosphate <=> D-Xylulose 5-phosphate (R01529, EC 5.1.3.1). Catalysed by ribulose-phosphate 3-epimerase: rpe (GCM10017556_47060).
(5) From the product of step 3: D-Ribulose 5-phosphate <=> D-Ribose 5-phosphate. D-Ribose 5-phosphate <=> D-Ribulose 5-phosphate (R01056, EC 5.3.1.6). Catalysed by ribose 5-phosphate isomerase B: GCM10017556_12230.
(6) D-Ribose 5-phosphate + D-Xylulose 5-phosphate <=> Sedoheptulose 7-phosphate + D-Glyceraldehyde 3-phosphate. Sedoheptulose 7-phosphate + D-Glyceraldehyde 3-phosphate <=> D-Ribose 5-phosphate + D-Xylulose 5-phosphate (R01641, EC 2.2.1.1). Catalysed by transketolase: tktA (GCM10017556_05450), GCM10017556_24780, GCM10017556_24790.
(7) Sedoheptulose 7-phosphate + D-Glyceraldehyde 3-phosphate <=> D-Erythrose 4-phosphate + D-Fructose 6-phosphate (R08575, EC 2.2.1.2). Catalysed by transaldolase: talA (GCM10017556_05460).
(8) D-Erythrose 4-phosphate + D-Xylulose 5-phosphate <=> D-Fructose 6-phosphate + D-Glyceraldehyde 3-phosphate. D-Fructose 6-phosphate + D-Glyceraldehyde 3-phosphate <=> D-Erythrose 4-phosphate + D-Xylulose 5-phosphate (R01067, EC 2.2.1.1). Catalysed by transketolase: tktA, GCM10017556_24780, GCM10017556_24790.
(9) D-Fructose 6-phosphate <=> alpha-D-Glucose 6-phosphate. alpha-D-Glucose 6-phosphate <=> D-Fructose 6-phosphate (R13199, EC 5.3.1.9). Catalysed by glucose-6-phosphate isomerase: pgi (GCM10017556_05470); glucose-6-phosphate isomerase, archaeal: pgiA (GCM10017556_04460); glucose/mannose-6-phosphate isomerase: GCM10017556_35500.
(10) alpha-D-Glucose 6-phosphate <=> beta-D-Glucose 6-phosphate (R02739, EC 5.3.1.9). Catalysed by glucose-6-phosphate isomerase: pgi; glucose-6-phosphate isomerase, archaeal: pgiA; glucose/mannose-6-phosphate isomerase: GCM10017556_35500.

Valine/isoleucine biosynthesis, pyruvate => valine / 2-oxobutanoate => isoleucine (module M00019, complete in this genome):
(1) Pyruvate <=> (S)-2-Acetolactate. (S)-2-Acetolactate + CO2 <=> 2 Pyruvate (R00226, EC 2.2.1.6). Catalysed by acetolactate synthase I/II/III large subunit: ilvB (GCM10017556_38820), GCM10017556_46520; acetolactate synthase I/III small subunit: ilvH (GCM10017556_38830).
(2) (S)-2-Acetolactate <=> 3-Hydroxy-3-methyl-2-oxobutanoic acid (R05071, EC 1.1.1.86). Catalysed by ketol-acid reductoisomerase: ilvC (GCM10017556_38840).
(3) 3-Hydroxy-3-methyl-2-oxobutanoic acid => (R)-2,3-Dihydroxy-3-methylbutanoate. (R)-2,3-Dihydroxy-3-methylbutanoate + NADP+ <=> 3-Hydroxy-3-methyl-2-oxobutanoic acid + NADPH + H+ (R04440, EC 1.1.1.86). Catalysed by ketol-acid reductoisomerase: ilvC.
  Alternative to steps 2-3: (S)-2-Acetolactate => (R)-2,3-Dihydroxy-3-methylbutanoate. (R)-2,3-Dihydroxy-3-methylbutanoate + NADP+ <=> (S)-2-Acetolactate + NADPH + H+ (R04439, EC 1.1.1.86). Catalysed by ketol-acid reductoisomerase: ilvC.
(4) (R)-2,3-Dihydroxy-3-methylbutanoate <=> 3-Methyl-2-oxobutanoic acid. (R)-2,3-Dihydroxy-3-methylbutanoate <=> 3-Methyl-2-oxobutanoic acid + H2O (R04441, EC 4.2.1.9). Catalysed by dihydroxy-acid dehydratase: ilvD (GCM10017556_38790).
(5) 3-Methyl-2-oxobutanoic acid <=> L-Valine. L-Valine + 2-Oxoglutarate <=> 3-Methyl-2-oxobutanoic acid + L-Glutamate (R01214, EC 2.6.1.42). Catalysed by branched-chain amino acid aminotransferase: ilvE1 (GCM10017556_38890), GCM10017556_52680.
(6) New starting compound: 2-Oxobutanoate <=> (S)-2-Aceto-2-hydroxybutanoate. Pyruvate + 2-Oxobutanoate <=> (S)-2-Aceto-2-hydroxybutanoate + CO2 (R08648, EC 2.2.1.6). Catalysed by acetolactate synthase I/II/III large subunit: ilvB, GCM10017556_46520; acetolactate synthase I/III small subunit: ilvH.
(7) (S)-2-Aceto-2-hydroxybutanoate <=> (R)-3-Hydroxy-3-methyl-2-oxopentanoate (R05069, EC 1.1.1.86). Catalysed by ketol-acid reductoisomerase: ilvC.
(8) (R)-3-Hydroxy-3-methyl-2-oxopentanoate => (R)-2,3-Dihydroxy-3-methylpentanoate. (R)-2,3-Dihydroxy-3-methylpentanoate + NADP+ <=> (R)-3-Hydroxy-3-methyl-2-oxopentanoate + NADPH + H+ (R05068, EC 1.1.1.86). Catalysed by ketol-acid reductoisomerase: ilvC.
(9) (R)-2,3-Dihydroxy-3-methylpentanoate <=> (S)-3-Methyl-2-oxopentanoic acid. (R)-2,3-Dihydroxy-3-methylpentanoate <=> (S)-3-Methyl-2-oxopentanoic acid + H2O (R05070, EC 4.2.1.9). Catalysed by dihydroxy-acid dehydratase: ilvD.
(10) (S)-3-Methyl-2-oxopentanoic acid <=> L-Isoleucine. L-Isoleucine + 2-Oxoglutarate <=> (S)-3-Methyl-2-oxopentanoic acid + L-Glutamate (R02199, EC 2.6.1.42). Catalysed by branched-chain amino acid aminotransferase: ilvE1, GCM10017556_52680.

Glycolysis (Embden-Meyerhof pathway), glucose => pyruvate (module M00001, complete in this genome):
(1) alpha-D-Glucose <=> alpha-D-Glucose 6-phosphate. ATP + alpha-D-Glucose <=> ADP + alpha-D-Glucose 6-phosphate (R01786, EC 2.7.1.2). Catalysed by glucokinase: GCM10017556_07670, GCM10017556_20380. Alternatively: Polyphosphate + alpha-D-Glucose <=> Polyphosphate + alpha-D-Glucose 6-phosphate (R02189, EC 2.7.1.63). Catalysed by polyphosphate glucokinase: GCM10017556_18740.
(2) alpha-D-Glucose 6-phosphate <=> D-Fructose 6-phosphate. Reaction R13199 (pgi, pgiA, GCM10017556_35500), as in step 9 of module M00004.
(3) D-Fructose 6-phosphate <=> D-Fructose 1,6-bisphosphate. ATP + D-Fructose 6-phosphate <=> ADP + D-Fructose 1,6-bisphosphate (R00756, EC 2.7.1.11). Catalysed by 6-phosphofructokinase 2: GCM10017556_04510; ATP-dependent phosphofructokinase / diphosphate-dependent phosphofructokinase: pfk (GCM10017556_07550).
(4) D-Fructose 1,6-bisphosphate <=> Glycerone phosphate + D-Glyceraldehyde 3-phosphate (R01068, EC 4.1.2.13). Catalysed by fructose-bisphosphate aldolase, class II: fbaA (GCM10017556_04400), fba (GCM10017556_27540).
(5) Glycerone phosphate <=> D-Glyceraldehyde 3-phosphate. D-Glyceraldehyde 3-phosphate <=> Glycerone phosphate (R01015, EC 5.3.1.1). Catalysed by triosephosphate isomerase (TIM): tpiA (GCM10017556_05520).
(6) D-Glyceraldehyde 3-phosphate <=> 3-Phospho-D-glyceroyl phosphate. D-Glyceraldehyde 3-phosphate + Orthophosphate + NAD+ <=> 3-Phospho-D-glyceroyl phosphate + NADH + H+ (R01061, EC 1.2.1.12). Catalysed by glyceraldehyde 3-phosphate dehydrogenase (phosphorylating): gapA (GCM10017556_05540).
(7) 3-Phospho-D-glyceroyl phosphate <=> 3-Phospho-D-glycerate. ATP + 3-Phospho-D-glycerate <=> ADP + 3-Phospho-D-glyceroyl phosphate (R01512, EC 2.7.2.3). Catalysed by phosphoglycerate kinase: pgk (GCM10017556_05530).
(8) 3-Phospho-D-glycerate <=> 2-Phospho-D-glycerate. 2-Phospho-D-glycerate <=> 3-Phospho-D-glycerate (R01518, EC 5.4.2.11). Catalysed by 2,3-bisphosphoglycerate-dependent phosphoglycerate mutase: gpmA (GCM10017556_19290).
(9) 2-Phospho-D-glycerate <=> Phosphoenolpyruvate. 2-Phospho-D-glycerate <=> Phosphoenolpyruvate + H2O (R00658, EC 4.2.1.11). Catalysed by enolase 1/2/3: eno1 (GCM10017556_34320).
(10) Phosphoenolpyruvate <=> Pyruvate. ATP + Pyruvate <=> ADP + Phosphoenolpyruvate (R00200, EC 2.7.1.40). Catalysed by pyruvate kinase: pyk (GCM10017556_06220).

Histidine biosynthesis, PRPP => histidine (module M00026, complete in this genome):
(1) 5-Phospho-alpha-D-ribose 1-diphosphate <=> 1-(5-Phospho-D-ribosyl)-ATP. 1-(5-Phospho-D-ribosyl)-ATP + Diphosphate <=> ATP + 5-Phospho-alpha-D-ribose 1-diphosphate (R01071, EC 2.4.2.17). Catalysed by ATP phosphoribosyltransferase: hisG (GCM10017556_47140).
(2) 1-(5-Phospho-D-ribosyl)-ATP <=> Phosphoribosyl-AMP. 1-(5-Phospho-D-ribosyl)-ATP + H2O <=> Phosphoribosyl-AMP + Diphosphate (R04035, EC 3.6.1.31). Catalysed by phosphoribosyl-ATP pyrophosphohydrolase: hisE (GCM10017556_47130).
(3) Phosphoribosyl-AMP <=> 5-(5-Phospho-D-ribosylaminoformimino)-1-(5-phosphoribosyl)-imidazole-4-carboxamide. Phosphoribosyl-AMP + H2O <=> 5-(5-Phospho-D-ribosylaminoformimino)-1-(5-phosphoribosyl)-imidazole-4-carboxamide (R04037, EC 3.5.4.19). Catalysed by phosphoribosyl-AMP cyclohydrolase: GCM10017556_06550.
(4) 5-(5-Phospho-D-ribosylaminoformimino)-1-(5-phosphoribosyl)-imidazole-4-carboxamide <=> N-(5'-Phospho-D-1'-ribulosylformimino)-5-amino-1-(5''-phospho-D-ribosyl)-4-imidazolecarboxamide (R04640, EC 5.3.1.16). Catalysed by phosphoribosyl isomerase A: hisA (GCM10017556_06720).
(5) N-(5'-Phospho-D-1'-ribulosylformimino)-5-amino-1-(5''-phospho-D-ribosyl)-4-imidazolecarboxamide <=> D-erythro-1-(Imidazol-4-yl)glycerol 3-phosphate. N-(5'-Phospho-D-1'-ribulosylformimino)-5-amino-1-(5''-phospho-D-ribosyl)-4-imidazolecarboxamide + L-Glutamine <=> D-erythro-1-(Imidazol-4-yl)glycerol 3-phosphate + 1-(5'-Phosphoribosyl)-5-amino-4-imidazolecarboxamide + L-Glutamate (R04558, EC 4.3.2.10). Catalysed by imidazole glycerol-phosphate synthase subunit HisF: hisF (GCM10017556_06680); imidazole glycerol-phosphate synthase subunit HisH: hisH (GCM10017556_06740).
(6) D-erythro-1-(Imidazol-4-yl)glycerol 3-phosphate <=> 3-(Imidazol-4-yl)-2-oxopropyl phosphate. D-erythro-1-(Imidazol-4-yl)glycerol 3-phosphate <=> 3-(Imidazol-4-yl)-2-oxopropyl phosphate + H2O (R03457, EC 4.2.1.19). Catalysed by imidazoleglycerol-phosphate dehydratase: hisB (GCM10017556_06760).
(7) 3-(Imidazol-4-yl)-2-oxopropyl phosphate <=> L-Histidinol phosphate. L-Histidinol phosphate + 2-Oxoglutarate <=> 3-(Imidazol-4-yl)-2-oxopropyl phosphate + L-Glutamate (R03243, EC 2.6.1.9). Catalysed by histidinol-phosphate aminotransferase: hisC (GCM10017556_06770), GCM10017556_12460, pat (GCM10017556_20740), hisC (GCM10017556_52470).
(8) L-Histidinol phosphate <=> L-Histidinol. L-Histidinol phosphate + H2O <=> L-Histidinol + Orthophosphate (R03013, EC 3.1.3.15). Catalysed by histidinol-phosphatase: hisN (GCM10017556_15160).
(9) L-Histidinol <=> L-Histidinal. L-Histidinol + NAD+ <=> L-Histidinal + NADH + H+ (R03012, EC 1.1.1.23). Catalysed by histidinol dehydrogenase: hisD (GCM10017556_06780).
(10) L-Histidinal <=> L-Histidine. L-Histidinal + H2O + NAD+ <=> L-Histidine + NADH + H+ (R01163, EC 1.1.1.23). Catalysed by histidinol dehydrogenase: hisD.

Lysine biosynthesis, succinyl-DAP pathway, aspartate => lysine (module M00016, complete in this genome):
(1) L-Aspartate <=> 4-Phospho-L-aspartate. ATP + L-Aspartate <=> ADP + 4-Phospho-L-aspartate (R00480, EC 2.7.2.4). Catalysed by aspartate kinase: GCM10017556_11910, GCM10017556_22070.
(2) 4-Phospho-L-aspartate <=> L-Aspartate 4-semialdehyde. L-Aspartate 4-semialdehyde + Orthophosphate + NADP+ <=> 4-Phospho-L-aspartate + NADPH + H+ (R02291, EC 1.2.1.11). Catalysed by aspartate-semialdehyde dehydrogenase: asd (GCM10017556_12860), asd (GCM10017556_22060).
(3) L-Aspartate 4-semialdehyde <=> (2S,4S)-4-Hydroxy-2,3,4,5-tetrahydrodipicolinate. L-Aspartate 4-semialdehyde + Pyruvate <=> (2S,4S)-4-Hydroxy-2,3,4,5-tetrahydrodipicolinate + H2O (R10147, EC 4.3.3.7). Catalysed by 4-hydroxy-tetrahydrodipicolinate synthase: dapA2 (GCM10017556_40550), GCM10017556_56830.
(4) (2S,4S)-4-Hydroxy-2,3,4,5-tetrahydrodipicolinate <=> 2,3,4,5-Tetrahydrodipicolinate. 2,3,4,5-Tetrahydrodipicolinate + NAD+ + H2O <=> (2S,4S)-4-Hydroxy-2,3,4,5-tetrahydrodipicolinate + NADH + H+ (R04198, EC 1.17.1.8). Catalysed by 4-hydroxy-tetrahydrodipicolinate reductase: dapB (GCM10017556_40420). Alternatively: 2,3,4,5-Tetrahydrodipicolinate + NADP+ + H2O <=> (2S,4S)-4-Hydroxy-2,3,4,5-tetrahydrodipicolinate + NADPH + H+ (R04199, EC 1.17.1.8). Catalysed by 4-hydroxy-tetrahydrodipicolinate reductase: dapB.
(5) 2,3,4,5-Tetrahydrodipicolinate <=> N-Succinyl-2-L-amino-6-oxoheptanedioate. Succinyl-CoA + 2,3,4,5-Tetrahydrodipicolinate + H2O <=> CoA + N-Succinyl-2-L-amino-6-oxoheptanedioate (R04365, EC 2.3.1.117). Catalysed by 2,3,4,5-tetrahydropyridine-2,6-dicarboxylate N-succinyltransferase: dapD (GCM10017556_15620).
(6) N-Succinyl-2-L-amino-6-oxoheptanedioate <=> N-Succinyl-LL-2,6-diaminoheptanedioate. N-Succinyl-LL-2,6-diaminoheptanedioate + 2-Oxoglutarate <=> N-Succinyl-2-L-amino-6-oxoheptanedioate + L-Glutamate (R04475, EC 2.6.1.17). Catalysed by acetylornithine/N-succinyldiaminopimelate aminotransferase: argD (GCM10017556_47280); N-succinyldiaminopimelate aminotransferase: GCM10017556_17110, GCM10017556_52790.
(7) N-Succinyl-LL-2,6-diaminoheptanedioate <=> LL-2,6-Diaminoheptanedioate. N-Succinyl-LL-2,6-diaminoheptanedioate + H2O <=> Succinate + LL-2,6-Diaminoheptanedioate (R02734, EC 3.5.1.18). Catalysed by succinyl-diaminopimelate desuccinylase: GCM10017556_00760, GCM10017556_15610.
(8) LL-2,6-Diaminoheptanedioate <=> meso-2,6-Diaminoheptanedioate (R02735, EC 5.1.1.7). Catalysed by diaminopimelate epimerase: dapF (GCM10017556_41100).
(9) meso-2,6-Diaminoheptanedioate <=> L-Lysine. meso-2,6-Diaminoheptanedioate <=> L-Lysine + CO2 (R00451, EC 4.1.1.20). Catalysed by diaminopimelate decarboxylase: lysA (GCM10017556_14030), GCM10017556_49480, lysA (GCM10017556_50750).

Heme biosynthesis, plants and bacteria, glutamate => heme (module M00121, complete in this genome):
(1) L-Glutamate <=> L-Glutamyl-tRNA(Glu). tRNA(Glu) + L-Glutamate + ATP <=> L-Glutamyl-tRNA(Glu) + Diphosphate + AMP (R05578, EC 6.1.1.17). Catalysed by glutamyl-tRNA synthetase: gltX (GCM10017556_09250), gltX (GCM10017556_37380).
(2) L-Glutamyl-tRNA(Glu) <=> (S)-4-Amino-5-oxopentanoate. L-Glutamyl-tRNA(Glu) + NADPH + H+ <=> (S)-4-Amino-5-oxopentanoate + tRNA(Glu) + NADP+ (R04109, EC 1.2.1.70). Catalysed by glutamyl-tRNA reductase: hemA (GCM10017556_19010).
(3) (S)-4-Amino-5-oxopentanoate <=> 5-Aminolevulinate. 5-Aminolevulinate <=> (S)-4-Amino-5-oxopentanoate (R02272, EC 5.4.3.8). Catalysed by glutamate-1-semialdehyde 2,1-aminomutase: hemL (GCM10017556_09960), hemL (GCM10017556_09970), hemL (GCM10017556_22710), hemL (GCM10017556_22730), hemL (GCM10017556_29020), hemL (GCM10017556_53370).
(4) 5-Aminolevulinate <=> Porphobilinogen. 2 5-Aminolevulinate <=> Porphobilinogen + 2 H2O (R00036, EC 4.2.1.24). Catalysed by porphobilinogen synthase: hemB (GCM10017556_18980).
(5) Porphobilinogen <=> Hydroxymethylbilane. 4 Porphobilinogen + H2O <=> Hydroxymethylbilane + 4 Ammonia (R00084, EC 2.5.1.61). Catalysed by hydroxymethylbilane synthase: hemC (GCM10017556_19000).
(6) Hydroxymethylbilane <=> Uroporphyrinogen III. Hydroxymethylbilane <=> Uroporphyrinogen III + H2O (R03165, EC 4.2.1.75). Catalysed by uroporphyrinogen-III synthase: GCM10017556_17200; uroporphyrinogen III methyltransferase / synthase: hemD (GCM10017556_18990).
(7) Uroporphyrinogen III <=> Coproporphyrinogen III. Uroporphyrinogen III <=> Coproporphyrinogen III + 4 CO2 (R03197, EC 4.1.1.37). Catalysed by uroporphyrinogen decarboxylase: hemE (GCM10017556_41720).
(8) Coproporphyrinogen III <=> Protoporphyrinogen IX. Coproporphyrinogen III + 2 S-Adenosyl-L-methionine <=> Protoporphyrinogen IX + 2 CO2 + 2 L-Methionine + 2 5'-Deoxyadenosine (R06895, EC 1.3.98.3). Catalysed by oxygen-independent coproporphyrinogen III oxidase: GCM10017556_58420.
(9) Protoporphyrinogen IX <=> Protoporphyrin. Protoporphyrinogen IX + 3 Oxygen <=> Protoporphyrin + 3 Hydrogen peroxide (R03222, EC 1.3.3.4). Catalysed by protoporphyrinogen/coproporphyrinogen III oxidase: GCM10017556_32750, hemY (GCM10017556_41730).
(10) Protoporphyrin <=> Heme. Protoporphyrin + Fe2+ <=> Heme + 2 H+ (R00310, EC 4.98.1.1). Catalysed by protoporphyrin/coproporphyrin ferrochelatase: hemH (GCM10017556_04640).

Riboflavin biosynthesis, plants and bacteria, GTP => riboflavin/FMN/FAD (module M00125, complete in this genome):
(1) GTP <=> 2,5-Diamino-6-(5-phospho-D-ribosylamino)pyrimidin-4(3H)-one. GTP + 4 H2O <=> Formate + 2,5-Diamino-6-(5-phospho-D-ribosylamino)pyrimidin-4(3H)-one + 2 Orthophosphate (R00425, EC 3.5.4.25). Catalysed by 3,4-dihydroxy 2-butanone 4-phosphate synthase / GTP cyclohydrolase II: ribA (GCM10017556_47110).
(2) 2,5-Diamino-6-(5-phospho-D-ribosylamino)pyrimidin-4(3H)-one <=> 5-Amino-6-(5'-phosphoribosylamino)uracil. 2,5-Diamino-6-(5-phospho-D-ribosylamino)pyrimidin-4(3H)-one + H2O <=> 5-Amino-6-(5'-phosphoribosylamino)uracil + Ammonia (R03459, EC 3.5.4.26). Catalysed by diaminohydroxyphosphoribosylaminopyrimidine deaminase / 5-amino-6-(5-phosphoribosylamino)uracil reductase: GCM10017556_47080.
(3) 5-Amino-6-(5'-phosphoribosylamino)uracil <=> 5-Amino-6-(5'-phospho-D-ribitylamino)uracil. 5-Amino-6-(5'-phospho-D-ribitylamino)uracil + NADP+ <=> 5-Amino-6-(5'-phosphoribosylamino)uracil + NADPH + H+ (R03458, EC 1.1.1.193). Catalysed by diaminohydroxyphosphoribosylaminopyrimidine deaminase / 5-amino-6-(5-phosphoribosylamino)uracil reductase: GCM10017556_47080.
(4) 5-Amino-6-(5'-phospho-D-ribitylamino)uracil <=> 5-Amino-6-(1-D-ribitylamino)uracil. 5-Amino-6-(5'-phospho-D-ribitylamino)uracil + H2O <=> 5-Amino-6-(1-D-ribitylamino)uracil + Orthophosphate (R07280, EC 3.1.3.104). Catalysed by FMN hydrolase / 5-amino-6-(5-phospho-D-ribitylamino)uracil phosphatase: GCM10017556_20620.
(5) New starting compound: D-Ribulose 5-phosphate <=> L-3,4-Dihydroxybutan-2-one 4-phosphate. D-Ribulose 5-phosphate <=> L-3,4-Dihydroxybutan-2-one 4-phosphate + Formate (R07281, EC 4.1.99.12). Catalysed by 3,4-dihydroxy 2-butanone 4-phosphate synthase / GTP cyclohydrolase II: ribA.
(6) 5-Amino-6-(1-D-ribitylamino)uracil + L-3,4-Dihydroxybutan-2-one 4-phosphate <=> 6,7-Dimethyl-8-(D-ribityl)lumazine. 5-Amino-6-(1-D-ribitylamino)uracil + L-3,4-Dihydroxybutan-2-one 4-phosphate <=> 6,7-Dimethyl-8-(D-ribityl)lumazine + 2 H2O + Orthophosphate (R04457, EC 2.5.1.78). Catalysed by 6,7-dimethyl-8-ribityllumazine synthase: ribE (GCM10017556_47120).
(7) 6,7-Dimethyl-8-(D-ribityl)lumazine <=> Riboflavin. 2 6,7-Dimethyl-8-(D-ribityl)lumazine <=> Riboflavin + 5-Amino-6-(1-D-ribitylamino)uracil (R00066, EC 2.5.1.9). Catalysed by riboflavin synthase: GCM10017556_47090.
(8) Riboflavin <=> FMN. ATP + Riboflavin <=> ADP + FMN (R00549, EC 2.7.1.26). Catalysed by riboflavin kinase / FMN adenylyltransferase: GCM10017556_40380.
(9) FMN <=> FAD. ATP + FMN <=> Diphosphate + FAD (R00161, EC 2.7.7.2). Catalysed by riboflavin kinase / FMN adenylyltransferase: GCM10017556_40380.

Gluconeogenesis, oxaloacetate => fructose-6P (module M00003, complete in this genome):
(1) Oxaloacetate <=> Phosphoenolpyruvate. GTP + Oxaloacetate <=> GDP + Phosphoenolpyruvate + CO2 (R00431, EC 4.1.1.32). Catalysed by phosphoenolpyruvate carboxykinase (GTP): pckG (GCM10017556_33960). Alternatively: ITP + Oxaloacetate <=> IDP + Phosphoenolpyruvate + CO2 (R00726, EC 4.1.1.32). Catalysed by phosphoenolpyruvate carboxykinase (GTP): pckG.
(2) Phosphoenolpyruvate <=> 2-Phospho-D-glycerate. Reaction R00658 (eno1), as in step 9 of module M00001.
(3) 2-Phospho-D-glycerate <=> 3-Phospho-D-glycerate. Reaction R01518 (gpmA), as in step 8 of module M00001.
(4) 3-Phospho-D-glycerate <=> 3-Phospho-D-glyceroyl phosphate. Reaction R01512 (pgk), as in step 7 of module M00001.
(5) 3-Phospho-D-glyceroyl phosphate <=> D-Glyceraldehyde 3-phosphate. Reaction R01061 (gapA), as in step 6 of module M00001.
(6) D-Glyceraldehyde 3-phosphate <=> Glycerone phosphate. Reaction R01015 (tpiA), as in step 5 of module M00001.
(7) Glycerone phosphate + D-Glyceraldehyde 3-phosphate <=> D-Fructose 1,6-bisphosphate. Reaction R01068 (fbaA, fba), as in step 4 of module M00001.
(8) D-Fructose 1,6-bisphosphate <=> D-Fructose 6-phosphate. D-Fructose 1,6-bisphosphate + H2O <=> D-Fructose 6-phosphate + Orthophosphate (R00762, EC 3.1.3.11). Catalysed by fructose-1,6-bisphosphatase II: glpX (GCM10017556_34130).

C5 isoprenoid biosynthesis, non-mevalonate pathway (module M00096, complete in this genome):
(1) D-Glyceraldehyde 3-phosphate + Pyruvate <=> 1-Deoxy-D-xylulose 5-phosphate. Pyruvate + D-Glyceraldehyde 3-phosphate <=> 1-Deoxy-D-xylulose 5-phosphate + CO2 (R05636, EC 2.2.1.7). Catalysed by 1-deoxy-D-xylulose-5-phosphate synthase: dxs (GCM10017556_41540).
(2) 1-Deoxy-D-xylulose 5-phosphate <=> 2-C-Methyl-D-erythritol 4-phosphate. 2-C-Methyl-D-erythritol 4-phosphate + NADP+ <=> 1-Deoxy-D-xylulose 5-phosphate + NADPH + H+ (R05688, EC 1.1.1.267). Catalysed by 1-deoxy-D-xylulose-5-phosphate reductoisomerase: dxr (GCM10017556_40050).
(3) 2-C-Methyl-D-erythritol 4-phosphate <=> 4-(Cytidine 5'-diphospho)-2-C-methyl-D-erythritol. 2-C-Methyl-D-erythritol 4-phosphate + CTP <=> 4-(Cytidine 5'-diphospho)-2-C-methyl-D-erythritol + Diphosphate (R05633, EC 2.7.7.60). Catalysed by 2-C-methyl-D-erythritol 4-phosphate cytidylyltransferase: ispD (GCM10017556_20850).
(4) 4-(Cytidine 5'-diphospho)-2-C-methyl-D-erythritol <=> 2-Phospho-4-(cytidine 5'-diphospho)-2-C-methyl-D-erythritol. 4-(Cytidine 5'-diphospho)-2-C-methyl-D-erythritol + ATP <=> 2-Phospho-4-(cytidine 5'-diphospho)-2-C-methyl-D-erythritol + ADP (R05634, EC 2.7.1.148). Catalysed by 4-diphosphocytidyl-2-C-methyl-D-erythritol kinase: ispE (GCM10017556_32930).
(5) 2-Phospho-4-(cytidine 5'-diphospho)-2-C-methyl-D-erythritol <=> 2-C-Methyl-D-erythritol 2,4-cyclodiphosphate. 2-Phospho-4-(cytidine 5'-diphospho)-2-C-methyl-D-erythritol <=> 2-C-Methyl-D-erythritol 2,4-cyclodiphosphate + CMP (R05637, EC 4.6.1.12). Catalysed by 2-C-methyl-D-erythritol 2,4-cyclodiphosphate synthase: ispF (GCM10017556_20840).
(6) 2-C-Methyl-D-erythritol 2,4-cyclodiphosphate <=> 1-Hydroxy-2-methyl-2-butenyl 4-diphosphate. 2-C-Methyl-D-erythritol 2,4-cyclodiphosphate + 2 Reduced ferredoxin <=> 1-Hydroxy-2-methyl-2-butenyl 4-diphosphate + H2O + 2 Oxidized ferredoxin (R08689, EC 1.17.7.1). Catalysed by (E)-4-hydroxy-3-methylbut-2-enyl-diphosphate synthase: ispG1 (GCM10017556_40070). Alternatively: 1-Hydroxy-2-methyl-2-butenyl 4-diphosphate + H2O + Oxidized flavodoxin <=> 2-C-Methyl-D-erythritol 2,4-cyclodiphosphate + Reduced flavodoxin (R10859, EC 1.17.7.3). Catalysed by (E)-4-hydroxy-3-methylbut-2-enyl-diphosphate synthase: ispG1.
(7) 1-Hydroxy-2-methyl-2-butenyl 4-diphosphate <=> Isopentenyl diphosphate. 1-Hydroxy-2-methyl-2-butenyl 4-diphosphate + 2 Reduced ferredoxin + 2 H+ <=> Isopentenyl diphosphate + 2 Oxidized ferredoxin + H2O (R05884, EC 1.17.7.4). Catalysed by 4-hydroxy-3-methylbut-2-en-1-yl diphosphate reductase: ispH (GCM10017556_34180).
(8) Isopentenyl diphosphate <=> Dimethylallyl diphosphate (R01123, EC 5.3.3.2). Catalysed by isopentenyl-diphosphate Delta-isomerase: fni (GCM10017556_12020), GCM10017556_28230.

Heme biosynthesis, bacteria, glutamyl-tRNA => coproporphyrin III => heme (module M00926, complete in this genome):
(1) L-Glutamyl-tRNA(Glu) <=> (S)-4-Amino-5-oxopentanoate. Reaction R04109 (hemA), as in step 2 of module M00121.
(2) (S)-4-Amino-5-oxopentanoate <=> 5-Aminolevulinate. Reaction R02272 (hemL), as in step 3 of module M00121.
(3) 5-Aminolevulinate <=> Porphobilinogen. Reaction R00036 (hemB), as in step 4 of module M00121.
(4) Porphobilinogen <=> Hydroxymethylbilane. Reaction R00084 (hemC), as in step 5 of module M00121.
(5) Hydroxymethylbilane <=> Uroporphyrinogen III. Reaction R03165 (GCM10017556_17200, hemD), as in step 6 of module M00121.
(6) Uroporphyrinogen III <=> Coproporphyrinogen III. Reaction R03197 (hemE), as in step 7 of module M00121.
(7) Coproporphyrinogen III <=> Coproporphyrin III. Coproporphyrinogen III + 3 Oxygen <=> Coproporphyrin III + 3 Hydrogen peroxide (R04178, EC 1.3.3.15). Catalysed by protoporphyrinogen/coproporphyrinogen III oxidase: GCM10017556_32750, hemY.
(8) Coproporphyrin III <=> Fe-coproporphyrin III. Fe-coproporphyrin III + 2 H+ <=> Coproporphyrin III + Fe2+ (R11329, EC 4.99.1.9). Catalysed by protoporphyrin/coproporphyrin ferrochelatase: hemH.
(9) Fe-coproporphyrin III <=> Heme. Fe-coproporphyrin III + 2 Hydrogen peroxide <=> Heme + 2 CO2 + 4 H2O (R11522, EC 1.3.98.5). Catalysed by hydrogen peroxide-dependent heme synthase: GCM10017556_41740.

Siroheme biosynthesis, glutamyl-tRNA => siroheme (module M00846, complete in this genome):
(1) L-Glutamyl-tRNA(Glu) <=> (S)-4-Amino-5-oxopentanoate. Reaction R04109 (hemA), as in step 2 of module M00121.
(2) (S)-4-Amino-5-oxopentanoate <=> 5-Aminolevulinate. Reaction R02272 (hemL), as in step 3 of module M00121.
(3) 5-Aminolevulinate <=> Porphobilinogen. Reaction R00036 (hemB), as in step 4 of module M00121.
(4) Porphobilinogen <=> Hydroxymethylbilane. Reaction R00084 (hemC), as in step 5 of module M00121.
(5) Hydroxymethylbilane <=> Uroporphyrinogen III. Reaction R03165 (GCM10017556_17200, hemD), as in step 6 of module M00121.
(6) Uroporphyrinogen III <=> Precorrin 2. 2 S-Adenosyl-L-methionine + Uroporphyrinogen III <=> 2 S-Adenosyl-L-homocysteine + Precorrin 2 (R03194, EC 2.1.1.107). Catalysed by uroporphyrin-III C-methyltransferase / precorrin-2 dehydrogenase / sirohydrochlorin ferrochelatase: cysG (GCM10017556_12440); uroporphyrinogen III methyltransferase / synthase: hemD.
(7) Precorrin 2 <=> Sirohydrochlorin. Precorrin 2 + NAD+ <=> Sirohydrochlorin + NADH + H+ (R03947, EC 1.3.1.76). Catalysed by uroporphyrin-III C-methyltransferase / precorrin-2 dehydrogenase / sirohydrochlorin ferrochelatase: cysG.
(8) Sirohydrochlorin <=> Siroheme. Siroheme + 2 H+ <=> Fe2+ + Sirohydrochlorin (R02864, EC 4.99.1.4). Catalysed by uroporphyrin-III C-methyltransferase / precorrin-2 dehydrogenase / sirohydrochlorin ferrochelatase: cysG.

PreQ1 biosynthesis, GTP => 7-Aminomethyl-7-deazaguanine (module M00988, complete in this genome):
(1) GTP <=> Formamidopyrimidine nucleoside triphosphate. GTP + H2O <=> Formamidopyrimidine nucleoside triphosphate (R00428, EC 3.5.4.16). Catalysed by GTP cyclohydrolase IA: folE (GCM10017556_21350).
(2) Formamidopyrimidine nucleoside triphosphate <=> 2,5-Diaminopyrimidine nucleoside triphosphate. Formamidopyrimidine nucleoside triphosphate + H2O <=> 2,5-Diaminopyrimidine nucleoside triphosphate + Formate (R05046, EC 3.5.4.16). Catalysed by GTP cyclohydrolase IA: folE.
(3) 2,5-Diaminopyrimidine nucleoside triphosphate <=> 2,5-Diamino-6-(5'-triphosphoryl-3',4'-trihydroxy-2'-oxopentyl)-amino-4-oxopyrimidine (R05048, EC 3.5.4.16). Catalysed by GTP cyclohydrolase IA: folE.
(4) 2,5-Diamino-6-(5'-triphosphoryl-3',4'-trihydroxy-2'-oxopentyl)-amino-4-oxopyrimidine <=> 7,8-Dihydroneopterin 3'-triphosphate. 7,8-Dihydroneopterin 3'-triphosphate + H2O <=> 2,5-Diamino-6-(5'-triphosphoryl-3',4'-trihydroxy-2'-oxopentyl)-amino-4-oxopyrimidine (R04639, EC 3.5.4.16). Catalysed by GTP cyclohydrolase IA: folE.
(5) 7,8-Dihydroneopterin 3'-triphosphate <=> 6-Carboxy-5,6,7,8-tetrahydropterin. 7,8-Dihydroneopterin 3'-triphosphate + H2O <=> 6-Carboxy-5,6,7,8-tetrahydropterin + Acetaldehyde + Triphosphate (R09959, EC 4.1.2.50). Catalysed by 6-pyruvoyltetrahydropterin/6-carboxytetrahydropterin synthase: GCM10017556_22830.
(6) 6-Carboxy-5,6,7,8-tetrahydropterin <=> 7-Carboxy-7-carbaguanine. 6-Carboxy-5,6,7,8-tetrahydropterin <=> 7-Carboxy-7-carbaguanine + Ammonia (R10002, EC 4.3.99.3). Catalysed by 7-carboxy-7-deazaguanine synthase: queE (GCM10017556_22820).
(7) 7-Carboxy-7-carbaguanine <=> 7-Cyano-7-carbaguanine. 2 ATP + Ammonia + 7-Carboxy-7-carbaguanine <=> 2 AMP + 2 Diphosphate + 7-Cyano-7-carbaguanine (R09978, EC 6.3.4.20). Catalysed by 7-cyano-7-deazaguanine synthase: queC (GCM10017556_22810).
(8) 7-Cyano-7-carbaguanine <=> 7-Aminomethyl-7-carbaguanine. 7-Aminomethyl-7-carbaguanine + 2 NADP+ <=> 7-Cyano-7-carbaguanine + 2 NADPH + 2 H+ (R07605, EC 1.7.1.13). Catalysed by 7-cyano-7-deazaguanine reductase: GCM10017556_22700.
